Path2Models BMID000000141201: Caprolactam degradation
Organism: Oscillibacter valericigenes (strain DSM 18026 / NBRC 101213 / Sjm18-20)
1 reaction and 5 genes.
The model assigns no subsystems; reactions are grouped by the KEGG pathway of their KEGG reaction, so a group may be only a fragment of its pathway. Arrows are two-way because the pipeline did not curate directions.

reaction | equation | compartment | EC | gene rule | PMID
MNXR60328_i: (S)-3-hydroxyacyl-CoA:NAD+ oxidoreductase | H(+) + NADH(2-) + 3-oxoadipyl-CoA(5-) <-> 3-hydroxyadipyl-CoA + NAD(+) | intracellular | 1.1.1.157, 1.1.1.35 | OBV_06000 or OBV_16230 or OBV_24160 or MetaCyc_GJWX_617_MONOMER or MetaCyc_GJWX_2454_MONOMER | -

Genes: OBV_06000, OBV_16230, OBV_24160, MetaCyc_GJWX_617_MONOMER, MetaCyc_GJWX_2454_MONOMER